KBase model GCF_000203835.1: Fructose and mannose metabolism
Organism: Streptomyces coelicolor A3(2)
7 reactions and 7 genes.
The model file names no subsystems; reactions are grouped by the subsystem or pathway that their identifiers have in BiGG, VMH, KEGG or MetaCyc, so a group may be only a fragment of its pathway.

reaction | equation | compartment | EC | gene rule | PMID
rxn02161_c0: ATP:L-rhamnulose 1-phosphotransferase | ATP + L-Rhamnulose <=> ADP + H+ + L-Rhamnulose 1-phosphate | cytosol | 2.7.1.5 | SCO0814 | -
rxn01621_c0: L-Rhamnulose-1-phosphate lactaldehyde-lyase | L-Rhamnulose 1-phosphate <=> Glycerone-phosphate + L-Lactaldehyde | cytosol | 4.1.2.19 | SCO0813 | -
rxn01870_c0: D-Fructose 1-phosphate D-glyceraldehyde-3-phosphate-lyase | D-fructose-1-phosphate <=> Glycerone-phosphate + D-Glyceraldehyde | cytosol | 4.1.2.13 | SCO3649 | -
rxn00634_c0: D-Glucitol:NAD+ 2-oxidoreductase | NAD + Sorbitol <=> NADH + H+ + D-Fructose | cytosol | 1.1.1.124, 1.1.1.138, 1.1.1.14 | SCO1901 | -
rxn01329_c0: D-Mannose 6-phosphate 1,6-phosphomutase | D-mannose-6-phosphate <=> D-Mannose1-phosphate | cytosol | 5.4.2.8 | SCO1388 and SCO3028 | -
rxn00641_c0: GTP:alpha-D-mannose-1-phosphate guanylyltransferase | GTP + D-Mannose1-phosphate <=> PPi + GDP-mannose | cytosol | 2.7.7.13 | SCO1388 | -
rxn00638_c0: GDP-D-mannose:NAD+ 6-oxidoreductase | H2O + 2 NAD + GDP-mannose <=> 2 NADH + 3 H+ + GDP-D-mannuronate | cytosol | 1.1.1.132 | SCO0382 | -